# Metabolic pathways - Caballeronia insecticola (part 5 of 11)
KEGG pathway buo01100
Organism: Caballeronia insecticola (Prokaryotes > Bacteria > Betaproteobacteria > Caballeronia)
The steps and any description are KEGG's general ones. This genome's genes are matched to them by orthology.

GDP-Man biosynthesis, Fru-6P => GDP-Man (module M01000, complete in this genome):
3) D-Mannose 1-phosphate <=> GDP-mannose. GTP + D-Mannose 1-phosphate <=> Diphosphate + GDP-mannose (R00885, EC 2.7.7.13). Catalysed by mannose-1-phosphate guanylyltransferase / mannose-6-phosphate isomerase: BRPE64_ACDS21690, BRPE64_DCDS10870.

GDP-6-deoxy-Tal biosynthesis, GDP-Man => GDP-6-deoxy-Tal (module M01019, complete in this genome):
1) GDP-mannose <=> GDP-4-dehydro-6-deoxy-D-mannose. GDP-mannose <=> GDP-4-dehydro-6-deoxy-D-mannose + H2O (R00888, EC 4.2.1.47). Catalysed by GDPmannose 4,6-dehydratase: BRPE64_ACDS21650, BRPE64_DCDS10740.
2) GDP-4-dehydro-6-deoxy-D-mannose <=> GDP-6-deoxy-D-talose. GDP-6-deoxy-D-talose + NAD+ <=> GDP-4-dehydro-6-deoxy-D-mannose + NADH + H+ (R03396, EC 1.1.1.135). Catalysed by GDP-6-deoxy-D-talose 4-dehydrogenase: BRPE64_DCDS10750. Alternatively: GDP-6-deoxy-D-talose + NADP+ <=> GDP-4-dehydro-6-deoxy-D-mannose + NADPH + H+ (R03398, EC 1.1.1.135). Catalysed by GDP-6-deoxy-D-talose 4-dehydrogenase: BRPE64_DCDS10750.

Cysteine biosynthesis, serine => cysteine (module M00021, complete in this genome):
1) L-Serine <=> O-Acetyl-L-serine. L-Serine + Acetyl-CoA <=> O-Acetyl-L-serine + CoA (R00586, EC 2.3.1.30). Catalysed by serine O-acetyltransferase: BRPE64_ACDS09860, cysE (BRPE64_ACDS17910), BRPE64_BCDS10720.
2) O-Acetyl-L-serine + Hydrogen sulfide <=> L-Cysteine. O-Acetyl-L-serine + Hydrogen sulfide <=> L-Cysteine + Acetate (R00897, EC 2.5.1.47). Catalysed by cysteine synthase: BRPE64_CCDS07810.

Glutathione biosynthesis, glutamate => glutathione (module M00118, complete in this genome):
1) L-Glutamate <=> gamma-L-Glutamyl-L-cysteine. ATP + L-Glutamate + L-Cysteine <=> ADP + Orthophosphate + gamma-L-Glutamyl-L-cysteine (R00894, EC 6.3.2.2). Catalysed by glutamate---cysteine ligase: BRPE64_ACDS01890, gshA (BRPE64_ACDS28260); glutamate---cysteine ligase / carboxylate-amine ligase: BRPE64_ACDS27980.
2) gamma-L-Glutamyl-L-cysteine <=> Glutathione. ATP + gamma-L-Glutamyl-L-cysteine + Glycine <=> ADP + Orthophosphate + Glutathione (R00497, EC 6.3.2.3). Catalysed by glutathione synthase: gshB (BRPE64_ACDS01900).

Phosphate acetyltransferase-acetate kinase pathway, acetyl-CoA => acetate (module M00579, complete in this genome):
1) Acetyl-CoA <=> Acetyl phosphate. Acetyl-CoA + Orthophosphate <=> CoA + Acetyl phosphate (R00230, EC 2.3.1.8). Catalysed by phosphate acetyltransferase: BRPE64_CCDS00680, BRPE64_DCDS09880.
2) Acetyl phosphate <=> Acetate. ATP + Acetate <=> ADP + Acetyl phosphate (R00315, EC 2.7.2.1). Catalysed by acetate kinase: ackA (BRPE64_BCDS06420), BRPE64_DCDS09870.

Proline degradation, proline => glutamate (module M00970, complete in this genome):
1) L-Proline <=> (S)-1-Pyrroline-5-carboxylate. L-Proline + Quinone <=> (S)-1-Pyrroline-5-carboxylate + Hydroquinone (R01253, EC 1.5.5.2). Catalysed by RHH-type transcriptional regulator, proline utilization regulon repressor / proline dehydrogenase / delta 1-pyrroline-5-carboxylate dehydrogenase: putA (BRPE64_ACDS27510).
2) (S)-1-Pyrroline-5-carboxylate <=> L-Glutamate 5-semialdehyde. L-Glutamate 5-semialdehyde <=> (S)-1-Pyrroline-5-carboxylate + H2O (R03314). Non-enzymatic.
3) L-Glutamate 5-semialdehyde <=> L-Glutamate. L-Glutamate 5-semialdehyde + NADP+ + H2O <=> L-Glutamate + NADPH + H+ (R13148, EC 1.2.1.88). Catalysed by RHH-type transcriptional regulator, proline utilization regulon repressor / proline dehydrogenase / delta 1-pyrroline-5-carboxylate dehydrogenase: putA.

UDP-ManNAcA biosynthesis, UDP-GlcNAc => UDP-ManNAcA (module M01014, complete in this genome):
1) UDP-N-acetyl-alpha-D-glucosamine <=> UDP-N-acetyl-D-mannosamine (R00420, EC 5.1.3.14). Catalysed by UDP-N-acetylglucosamine 2-epimerase (non-hydrolysing): BRPE64_DCDS11340, BRPE64_ECDS01930.
2) UDP-N-acetyl-D-mannosamine <=> UDP-N-acetyl-D-mannosaminouronate. UDP-N-acetyl-D-mannosamine + 2 NAD+ + H2O <=> UDP-N-acetyl-D-mannosaminouronate + 2 NADH + 2 H+ (R03317, EC 1.1.1.336). Catalysed by UDP-N-acetyl-D-mannosaminuronic acid dehydrogenase: rffD (BRPE64_ECDS01920).

Cobalamin biosynthesis, anaerobic, uroporphyrinogen III => sirohydrochlorin => cobyrinate a,c-diamide (module M00924, partly present):
1) Uroporphyrinogen III <=> Precorrin 2. 2 S-Adenosyl-L-methionine + Uroporphyrinogen III <=> 2 S-Adenosyl-L-homocysteine + Precorrin 2 (R03194, EC 2.1.1.107). Catalysed by uroporphyrin-III C-methyltransferase: BRPE64_ACDS06310, BRPE64_BCDS05230; uroporphyrinogen III methyltransferase / synthase: BRPE64_ACDS06860.
2) Precorrin 2 <=> Sirohydrochlorin. Reaction R03947. No gene is listed for this step.
3) Sirohydrochlorin <=> Cobalt-sirohydrochlorin. Sirohydrochlorin + Cobalt ion <=> Cobalt-sirohydrochlorin + 2 H+ (R05807, EC 4.99.1.3). Catalysed by sirohydrochlorin cobaltochelatase: BRPE64_ACDS06320.
4) Cobalt-sirohydrochlorin <=> Cobalt-factor III. Cobalt-sirohydrochlorin + S-Adenosyl-L-methionine <=> Cobalt-factor III + S-Adenosyl-L-homocysteine (R05808, EC 2.1.1.151). Catalysed by precorrin-2/cobalt-factor-2 C20-methyltransferase: BRPE64_BCDS09100.
5) Cobalt-factor III <=> Cobalt-precorrin 4. S-Adenosyl-L-methionine + Cobalt-factor III + Reduced acceptor <=> S-Adenosyl-L-homocysteine + Cobalt-precorrin 4 + Acceptor (R11580, EC 2.1.1.272). Catalysed by cobalt-precorrin 5A hydrolase / cobalt-factor III methyltransferase / precorrin-3B C17-methyltransferase: BRPE64_BCDS09110.
6) Cobalt-precorrin 4 <=> Cobalt-precorrin 5A. Cobalt-precorrin 4 + S-Adenosyl-L-methionine <=> Cobalt-precorrin 5A + S-Adenosyl-L-homocysteine (R05810, EC 2.1.1.271). Catalysed by precorrin-4/cobalt-precorrin-4 C11-methyltransferase: BRPE64_BCDS09040.
7) Cobalt-precorrin 5A <=> Cobalt-precorrin 5B. Cobalt-precorrin 5A + H2O <=> Cobalt-precorrin 5B + Acetaldehyde (R07772, EC 3.7.1.12). Catalysed by cobalt-precorrin 5A hydrolase: BRPE64_BCDS09160; cobalt-precorrin 5A hydrolase / cobalt-factor III methyltransferase / precorrin-3B C17-methyltransferase: BRPE64_BCDS09110.
8) Cobalt-precorrin 5B <=> Cobalt-precorrin 6. Cobalt-precorrin 5B + S-Adenosyl-L-methionine <=> Cobalt-precorrin 6 + S-Adenosyl-L-homocysteine (R07773, EC 2.1.1.195). Catalysed by cobalt-precorrin-5B (C1)-methyltransferase: BRPE64_BCDS09060.
9) Cobalt-precorrin 6 <=> Cobalt-dihydro-precorrin 6. Cobalt-precorrin 6 + NADH + H+ <=> Cobalt-dihydro-precorrin 6 + NAD+ (R05812, EC 1.3.1.106). Catalysed by precorrin-6A/cobalt-precorrin-6A reductase: BRPE64_BCDS09050.
10) Cobalt-dihydro-precorrin 6 <=> Cobalt-precorrin 7. Cobalt-dihydro-precorrin 6 + S-Adenosyl-L-methionine <=> Cobalt-precorrin 7 + S-Adenosyl-L-homocysteine + CO2 (R07774, EC 2.1.1.196). Catalysed by precorrin-6B C5,15-methyltransferase / cobalt-precorrin-6B C5,C15-methyltransferase: BRPE64_BCDS09070.
11) Cobalt-precorrin 7 <=> Cobalt-precorrin 8. Cobalt-precorrin 7 + S-Adenosyl-L-methionine <=> Cobalt-precorrin 8 + S-Adenosyl-L-homocysteine (R07775, EC 2.1.1.289). Catalysed by precorrin-6B C5,15-methyltransferase / cobalt-precorrin-6B C5,C15-methyltransferase: BRPE64_BCDS09070.
12) Cobalt-precorrin 8 <=> Cobyrinate (R05814, EC 5.4.99.60). Catalysed by precorrin-8X/cobalt-precorrin-8 methylmutase: BRPE64_BCDS09090.
13) Cobyrinate <=> Cob(II)yrinate a,c diamide. Cobyrinate + 2 L-Glutamine + 2 ATP + 2 H2O <=> Cob(II)yrinate a,c diamide + 2 L-Glutamate + 2 ADP + 2 Orthophosphate (R05815, EC 6.3.5.11). Catalysed by cobyrinic acid a,c-diamide synthase: BRPE64_BCDS09200.

Photorespiration (module M00532, partly present):
1) D-Ribulose 1,5-bisphosphate <=> 2-Phosphoglycolate + 3-Phospho-D-glycerate. D-Ribulose 1,5-bisphosphate + Oxygen <=> 3-Phospho-D-glycerate + 2-Phosphoglycolate (R03140, EC 4.1.1.39). Catalysed by ribulose-bisphosphate carboxylase large chain: BRPE64_BCDS01400; ribulose-bisphosphate carboxylase small chain: BRPE64_BCDS01410.
2) 2-Phosphoglycolate <=> Glycolate. 2-Phosphoglycolate + H2O <=> Glycolate + Orthophosphate (R01334, EC 3.1.3.18). Catalysed by phosphoglycolate phosphatase: BRPE64_ACDS19880, BRPE64_ACDS24420.
3) Glycolate + Oxygen <=> Glyoxylate + Hydrogen peroxide (R00475, EC 1.1.3.15). Catalysed by glycolate dehydrogenase FAD-linked subunit: BRPE64_ACDS03860, BRPE64_DCDS08320; glycolate dehydrogenase FAD-binding subunit: BRPE64_ACDS03850, BRPE64_DCDS08330; glycolate dehydrogenase iron-sulfur subunit: BRPE64_ACDS03840, BRPE64_DCDS08340.
4) Hydrogen peroxide => Oxygen. 2 Hydrogen peroxide <=> Oxygen + 2 H2O (R00009, EC 1.11.1.6). Catalysed by catalase: BRPE64_ACDS03770, katE (BRPE64_BCDS03230), BRPE64_CCDS00610.
5) From the product of step 3: Glyoxylate + L-Glutamate <=> 2-Oxoglutarate + Glycine. Glycine + 2-Oxoglutarate <=> Glyoxylate + L-Glutamate (R00372, EC 2.6.1.44, 2.6.1.-). Catalysed by alanine-glyoxylate transaminase / serine-glyoxylate transaminase / serine-pyruvate transaminase: BRPE64_DCDS04010; 2-aminoadipate transaminase: BRPE64_ACDS08750.
* Alternative to step 5: Glyoxylate <=> Glycine. L-Alanine + Glyoxylate <=> Pyruvate + Glycine (R00369, EC 2.6.1.44, 2.6.1.-). Catalysed by alanine-glyoxylate transaminase / serine-glyoxylate transaminase / serine-pyruvate transaminase: BRPE64_DCDS04010; 2-aminoadipate transaminase: BRPE64_ACDS08750.
6) Glycine <=> L-Serine. Reaction R00945 (BRPE64_ACDS22900, BRPE64_BCDS13820), as in step 4 of module M00975.
7) L-Serine + Glyoxylate <=> Hydroxypyruvate + Glycine (R00588, EC 2.6.1.45). Catalysed by alanine-glyoxylate transaminase / serine-glyoxylate transaminase / serine-pyruvate transaminase: BRPE64_DCDS04010.
8) Hydroxypyruvate <=> D-Glycerate. D-Glycerate + NAD+ <=> Hydroxypyruvate + NADH + H+ (R01388, EC 1.1.1.29, 1.1.1.81). Catalysed by glycerate dehydrogenase: BRPE64_CCDS04510; glyoxylate/hydroxypyruvate/2-ketogluconate reductase: BRPE64_ACDS15250, BRPE64_ACDS19980; glyoxylate/hydroxypyruvate reductase: BRPE64_ACDS00870, BRPE64_CCDS06270. Alternatively: D-Glycerate + NADP+ <=> Hydroxypyruvate + NADPH + H+ (R01392, EC 1.1.1.79, 1.1.1.81). Catalysed by glyoxylate/hydroxypyruvate/2-ketogluconate reductase: BRPE64_ACDS15250, BRPE64_ACDS19980; glyoxylate/hydroxypyruvate reductase: BRPE64_ACDS00870, BRPE64_CCDS06270.
9) D-Glycerate <=> 3-Phospho-D-glycerate. Reaction R01514. No gene is listed for this step.
10) From the product of step 7: Glycine <=> Ammonia. Reaction R01221 (gcvP, BRPE64_ACDS10230, BRPE64_ACDS16640, BRPE64_BCDS01880, BRPE64_BCDS06060, BRPE64_DCDS12120, BRPE64_ECDS00190, gcvT, gcvH), as in step 4 of module M00621.

Cobalamin biosynthesis, aerobic, uroporphyrinogen III => precorrin 2 => cobyrinate a,c-diamide (module M00925, partly present):
1) Uroporphyrinogen III <=> Precorrin 2. Reaction R03194 (BRPE64_ACDS06310, BRPE64_BCDS05230, BRPE64_ACDS06860), as in step 1 of module M00924.
2) Precorrin 2 <=> Precorrin 3A. S-Adenosyl-L-methionine + Precorrin 2 <=> S-Adenosyl-L-homocysteine + Precorrin 3A + H+ (R03948, EC 2.1.1.130). Catalysed by precorrin-2/cobalt-factor-2 C20-methyltransferase: BRPE64_BCDS09100.
3) Precorrin 3A <=> Precorrin 3B. Precorrin 3A + Oxygen + NADH + H+ <=> Precorrin 3B + NAD+ + H2O (R05217, EC 1.14.13.83). Catalysed by precorrin-3B synthase: BRPE64_BCDS09080.
4) Precorrin 3B <=> Precorrin 4. S-Adenosyl-L-methionine + Precorrin 3B <=> S-Adenosyl-L-homocysteine + Precorrin 4 (R05180, EC 2.1.1.131). Catalysed by cobalt-precorrin 5A hydrolase / cobalt-factor III methyltransferase / precorrin-3B C17-methyltransferase: BRPE64_BCDS09110.
5) Precorrin 4 <=> Precorrin 5. S-Adenosyl-L-methionine + Precorrin 4 <=> S-Adenosyl-L-homocysteine + Precorrin 5 (R05181, EC 2.1.1.133). Catalysed by precorrin-4/cobalt-precorrin-4 C11-methyltransferase: BRPE64_BCDS09040.
6) Precorrin 5 <=> Precorrin 6X. Reaction R05219. No gene is listed for this step.
7) Precorrin 6X <=> Precorrin 6Y. Precorrin 6Y + NADP+ <=> Precorrin 6X + NADPH + H+ (R05150, EC 1.3.1.54). Catalysed by precorrin-6A/cobalt-precorrin-6A reductase: BRPE64_BCDS09050.
8) Precorrin 6Y <=> Precorrin 8X. 2 S-Adenosyl-L-methionine + Precorrin 6Y <=> 2 S-Adenosyl-L-homocysteine + Precorrin 8X + CO2 (R05149, EC 2.1.1.132). Catalysed by precorrin-6B C5,15-methyltransferase / cobalt-precorrin-6B C5,C15-methyltransferase: BRPE64_BCDS09070.
9) Precorrin 8X <=> Hydrogenobyrinate (R05177, EC 5.4.99.61). Catalysed by precorrin-8X/cobalt-precorrin-8 methylmutase: BRPE64_BCDS09090.
10) Hydrogenobyrinate <=> Hydrogenobyrinate a,c diamide. Hydrogenobyrinate + 2 L-Glutamine + 2 ATP + 2 H2O <=> Hydrogenobyrinate a,c diamide + 2 Orthophosphate + 2 L-Glutamate + 2 ADP (R05224, EC 6.3.5.9). Catalysed by cobyrinic acid a,c-diamide synthase: BRPE64_BCDS09200.
11) Hydrogenobyrinate a,c diamide <=> Cob(II)yrinate a,c diamide. Hydrogenobyrinate a,c diamide + Cobalt ion + ATP + H2O <=> Cob(II)yrinate a,c diamide + Orthophosphate + ADP + H+ (R05227, EC 6.6.1.2). Catalysed by cobaltochelatase CobN: BRPE64_BCDS09140; cobaltochelatase CobS: BRPE64_CCDS00730; cobaltochelatase CobT: BRPE64_CCDS00740.

Methionine biosynthesis, aspartate => homoserine => methionine (module M00017, partly present):
1) L-Aspartate <=> 4-Phospho-L-aspartate. Reaction R00480 (BRPE64_ACDS17810), as in step 1 of module M00016.
2) 4-Phospho-L-aspartate <=> L-Aspartate 4-semialdehyde. Reaction R02291 (asd), as in step 2 of module M00016.
3) L-Aspartate 4-semialdehyde <=> L-Homoserine. Reaction R01773 (BRPE64_ACDS13280), as in step 3 of module M00018. Alternatively: Reaction R01775 (BRPE64_ACDS13280), as in step 3 of module M00018.
4) L-Homoserine <=> O-Succinyl-L-homoserine. Succinyl-CoA + L-Homoserine <=> CoA + O-Succinyl-L-homoserine (R01777, EC 2.3.1.46). Catalysed by homoserine O-acetyltransferase/O-succinyltransferase: BRPE64_ACDS00540, BRPE64_CCDS06750.
5) O-Succinyl-L-homoserine <=> L-Cystathionine. Reaction R03260. No gene is listed for this step.
6) From the product of step 3: L-Homoserine <=> O-Phospho-L-homoserine. Reaction R01771 (BRPE64_BCDS12260), as in step 4 of module M00018.
7) O-Phospho-L-homoserine <=> L-Cystathionine. Reaction R13363. No gene is listed for this step.
8) L-Cystathionine <=> L-Homocysteine. L-Cystathionine + H2O <=> L-Homocysteine + Ammonia + Pyruvate (R01286, EC 4.4.1.13). Catalysed by cysteine-S-conjugate beta-lyase: metC (BRPE64_ACDS15590).
9) L-Homocysteine <=> L-Methionine. 5-Methyltetrahydrofolate + L-Homocysteine <=> Tetrahydrofolate + L-Methionine (R00946, EC 2.1.1.13). Catalysed by 5-methyltetrahydrofolate--homocysteine methyltransferase: BRPE64_ACDS01440, BRPE64_ACDS01450. Alternatively: 5-Methyltetrahydropteroyltri-L-glutamate + L-Homocysteine <=> Tetrahydropteroyltri-L-glutamate + L-Methionine (R04405, EC 2.1.1.14). Catalysed by 5-methyltetrahydropteroyltriglutamate--homocysteine methyltransferase: metE (BRPE64_DCDS08540).

Reductive citrate cycle (Arnon-Buchanan cycle) (module M00173, partly present):
1) Acetyl-CoA <=> Pyruvate. Reaction R01196 or R10866. No gene is listed for this step.
2) Pyruvate <=> Phosphoenolpyruvate. ATP + Pyruvate + H2O <=> AMP + Phosphoenolpyruvate + Orthophosphate (R00199, EC 2.7.9.2). Catalysed by pyruvate, water dikinase: BRPE64_ACDS12070.
3) Phosphoenolpyruvate <=> Oxaloacetate. Orthophosphate + Oxaloacetate <=> H2O + Phosphoenolpyruvate + CO2 (R00345, EC 4.1.1.31). Catalysed by phosphoenolpyruvate carboxylase: ppc (BRPE64_ACDS06830).
4) Oxaloacetate <=> (S)-Malate. Reaction R00342 (mdh), as in step 10 of module M00009.
5) (S)-Malate <=> Fumarate. Reaction R01082 (BRPE64_ACDS10500, BRPE64_ACDS20200, BRPE64_CCDS05970), as in step 9 of module M00009.
6) Fumarate <=> Succinate. Reaction R02164 (BRPE64_BCDS12950, BRPE64_CCDS01690, BRPE64_BCDS12940, BRPE64_CCDS01700, BRPE64_BCDS12970, BRPE64_CCDS01670, BRPE64_BCDS12960, BRPE64_CCDS01680), as in step 8 of module M00009.
7) Succinate <=> Succinyl-CoA. Reaction R00405 (BRPE64_ACDS04750, BRPE64_BCDS02470, BRPE64_ACDS04740, BRPE64_BCDS02480), as in step 7 of module M00009.
8) Succinyl-CoA <=> 2-Oxoglutarate. Reaction R01197. No gene is listed for this step.
9) 2-Oxoglutarate <=> Isocitrate. Reaction R00267 (icd, BRPE64_BCDS00970), as in step 3 of module M00009.
10) Isocitrate <=> cis-Aconitate. Reaction R01900 (acnA), as in step 2 of module M00009.
11) cis-Aconitate <=> Citrate. Reaction R01325 (acnA), as in step 2 of module M00009.
12) Citrate <=> (3S)-Citryl-CoA. Reaction R01322. No gene is listed for this step.
13) (3S)-Citryl-CoA <=> Oxaloacetate + Acetyl-CoA. Reaction R00354. No gene is listed for this step.

Pimeloyl-ACP biosynthesis, BioC-BioH pathway, malonyl-ACP => pimeloyl-ACP (module M00572, partly present):
1) Malonyl-[acyl-carrier protein] <=> Malonyl-[acp] methyl ester. S-Adenosyl-L-methionine + Malonyl-[acyl-carrier protein] <=> S-Adenosyl-L-homocysteine + Malonyl-[acp] methyl ester (R09543, EC 2.1.1.197). Catalysed by malonyl-CoA O-methyltransferase: bioC (BRPE64_ACDS02040).
2) Malonyl-[acp] methyl ester <=> 3-Ketoglutaryl-[acp] methyl ester. Malonyl-[acp] methyl ester + Malonyl-[acyl-carrier protein] <=> 3-Ketoglutaryl-[acp] methyl ester + CO2 + Acyl-carrier protein (R10115, EC 2.3.1.179, 2.3.1.41). Catalysed by 3-oxoacyl-[acyl-carrier-protein] synthase I: fabB, BRPE64_DCDS06260, BRPE64_DCDS07440; 3-oxoacyl-[acyl-carrier-protein] synthase II: fabF, BRPE64_DCDS06230.
3) 3-Ketoglutaryl-[acp] methyl ester <=> 3-Hydroxyglutaryl-[acp] methyl ester. 3-Ketoglutaryl-[acp] methyl ester + NADPH + H+ <=> 3-Hydroxyglutaryl-[acp] methyl ester + NADP+ (R10116, EC 1.1.1.100). Catalysed by 3-oxoacyl-[acyl-carrier protein] reductase: BRPE64_ACDS09410, BRPE64_ACDS16540, BRPE64_ACDS19780, BRPE64_ACDS21090, BRPE64_BCDS08700, BRPE64_BCDS11370, BRPE64_CCDS01140, BRPE64_CCDS02640, BRPE64_CCDS07990, BRPE64_DCDS06240, BRPE64_DCDS06710, BRPE64_DCDS07340, BRPE64_ECDS00200, BRPE64_ECDS00730, BRPE64_ECDS02130.
4) 3-Hydroxyglutaryl-[acp] methyl ester <=> Enoylglutaryl-[acp] methyl ester. 3-Hydroxyglutaryl-[acp] methyl ester <=> Enoylglutaryl-[acp] methyl ester + H2O (R10117, EC 4.2.1.59). Catalysed by 3-hydroxyacyl-[acyl-carrier-protein] dehydratase: fabZ.
5) Enoylglutaryl-[acp] methyl ester <=> Glutaryl-[acp] methyl ester. Enoylglutaryl-[acp] methyl ester + NADPH + H+ <=> Glutaryl-[acp] methyl ester + NADP+ (R10118, EC 1.3.1.10). Catalysed by enoyl-[acyl-carrier protein] reductase I: fabI.
6) Glutaryl-[acp] methyl ester <=> 3-Ketopimeloyl-[acp] methyl ester. Glutaryl-[acp] methyl ester + Malonyl-[acyl-carrier protein] <=> 3-Ketopimeloyl-[acp] methyl ester + CO2 + Acyl-carrier protein (R10119, EC 2.3.1.179, 2.3.1.41). Catalysed by 3-oxoacyl-[acyl-carrier-protein] synthase I: fabB, BRPE64_DCDS06260, BRPE64_DCDS07440; 3-oxoacyl-[acyl-carrier-protein] synthase II: fabF, BRPE64_DCDS06230.
7) 3-Ketopimeloyl-[acp] methyl ester <=> 3-Hydroxypimeloyl-[acp] methyl ester. 3-Ketopimeloyl-[acp] methyl ester + NADPH + H+ <=> 3-Hydroxypimeloyl-[acp] methyl ester + NADP+ (R10120, EC 1.1.1.100). Catalysed by 3-oxoacyl-[acyl-carrier protein] reductase: BRPE64_ACDS09410, BRPE64_ACDS16540, BRPE64_ACDS19780, BRPE64_ACDS21090, BRPE64_BCDS08700, BRPE64_BCDS11370, BRPE64_CCDS01140, BRPE64_CCDS02640, BRPE64_CCDS07990, BRPE64_DCDS06240, BRPE64_DCDS06710, BRPE64_DCDS07340, BRPE64_ECDS00200, BRPE64_ECDS00730, BRPE64_ECDS02130.
8) 3-Hydroxypimeloyl-[acp] methyl ester <=> Enoylpimeloyl-[acp] methyl ester. 3-Hydroxypimeloyl-[acp] methyl ester <=> Enoylpimeloyl-[acp] methyl ester + H2O (R10121, EC 4.2.1.59). Catalysed by 3-hydroxyacyl-[acyl-carrier-protein] dehydratase: fabZ.
9) Enoylpimeloyl-[acp] methyl ester <=> Pimeloyl-[acyl-carrier protein] methyl ester. Enoylpimeloyl-[acp] methyl ester + NADPH + H+ <=> Pimeloyl-[acyl-carrier protein] methyl ester + NADP+ (R10122, EC 1.3.1.10). Catalysed by enoyl-[acyl-carrier protein] reductase I: fabI.
10) Pimeloyl-[acyl-carrier protein] methyl ester <=> Pimeloyl-[acyl-carrier protein]. Reaction R09725. No gene is listed for this step.

Riboflavin biosynthesis, plants and bacteria, GTP => riboflavin/FMN/FAD (module M00125, partly present):
1) GTP <=> 2,5-Diamino-6-(5-phospho-D-ribosylamino)pyrimidin-4(3H)-one. GTP + 4 H2O <=> Formate + 2,5-Diamino-6-(5-phospho-D-ribosylamino)pyrimidin-4(3H)-one + 2 Orthophosphate (R00425, EC 3.5.4.25). Catalysed by GTP cyclohydrolase II: ribA (BRPE64_BCDS10060); 3,4-dihydroxy 2-butanone 4-phosphate synthase / GTP cyclohydrolase II: BRPE64_ACDS08020.
2) 2,5-Diamino-6-(5-phospho-D-ribosylamino)pyrimidin-4(3H)-one <=> 5-Amino-6-(5'-phosphoribosylamino)uracil. 2,5-Diamino-6-(5-phospho-D-ribosylamino)pyrimidin-4(3H)-one + H2O <=> 5-Amino-6-(5'-phosphoribosylamino)uracil + Ammonia (R03459, EC 3.5.4.26). Catalysed by diaminohydroxyphosphoribosylaminopyrimidine deaminase / 5-amino-6-(5-phosphoribosylamino)uracil reductase: ribD (BRPE64_ACDS08040).
3) 5-Amino-6-(5'-phosphoribosylamino)uracil <=> 5-Amino-6-(5'-phospho-D-ribitylamino)uracil. 5-Amino-6-(5'-phospho-D-ribitylamino)uracil + NADP+ <=> 5-Amino-6-(5'-phosphoribosylamino)uracil + NADPH + H+ (R03458, EC 1.1.1.193). Catalysed by diaminohydroxyphosphoribosylaminopyrimidine deaminase / 5-amino-6-(5-phosphoribosylamino)uracil reductase: ribD.
4) 5-Amino-6-(5'-phospho-D-ribitylamino)uracil <=> 5-Amino-6-(1-D-ribitylamino)uracil. Reaction R07280. No gene is listed for this step.
5) New starting compound: D-Ribulose 5-phosphate <=> L-3,4-Dihydroxybutan-2-one 4-phosphate. D-Ribulose 5-phosphate <=> L-3,4-Dihydroxybutan-2-one 4-phosphate + Formate (R07281, EC 4.1.99.12). Catalysed by 3,4-dihydroxy 2-butanone 4-phosphate synthase: ribB (BRPE64_ACDS04290); 3,4-dihydroxy 2-butanone 4-phosphate synthase / GTP cyclohydrolase II: BRPE64_ACDS08020.
6) 5-Amino-6-(1-D-ribitylamino)uracil + L-3,4-Dihydroxybutan-2-one 4-phosphate <=> 6,7-Dimethyl-8-(D-ribityl)lumazine. 5-Amino-6-(1-D-ribitylamino)uracil + L-3,4-Dihydroxybutan-2-one 4-phosphate <=> 6,7-Dimethyl-8-(D-ribityl)lumazine + 2 H2O + Orthophosphate (R04457, EC 2.5.1.78). Catalysed by 6,7-dimethyl-8-ribityllumazine synthase: BRPE64_ACDS08010, BRPE64_CCDS02000.
7) 6,7-Dimethyl-8-(D-ribityl)lumazine <=> Riboflavin. 2 6,7-Dimethyl-8-(D-ribityl)lumazine <=> Riboflavin + 5-Amino-6-(1-D-ribitylamino)uracil (R00066, EC 2.5.1.9). Catalysed by riboflavin synthase: BRPE64_ACDS08030.
8) Riboflavin <=> FMN. ATP + Riboflavin <=> ADP + FMN (R00549, EC 2.7.1.26). Catalysed by riboflavin kinase / FMN adenylyltransferase: ribF (BRPE64_ACDS05800).
9) FMN <=> FAD. ATP + FMN <=> Diphosphate + FAD (R00161, EC 2.7.7.2). Catalysed by riboflavin kinase / FMN adenylyltransferase: ribF.

KDO2-lipid A biosynthesis, Raetz pathway, LpxL-LpxM type (module M00060, partly present):
1) UDP-N-acetyl-alpha-D-glucosamine <=> UDP-3-O-(3-hydroxytetradecanoyl)-N-acetylglucosamine. (3R)-3-Hydroxytetradecanoyl-[acyl-carrier protein] + UDP-N-acetyl-alpha-D-glucosamine <=> Acyl-carrier protein + UDP-3-O-(3-hydroxytetradecanoyl)-N-acetylglucosamine (R04567, EC 2.3.1.129). Catalysed by UDP-N-acetylglucosamine acyltransferase: lpxA (BRPE64_ACDS12010).
2) UDP-3-O-(3-hydroxytetradecanoyl)-N-acetylglucosamine <=> UDP-3-O-(3-hydroxytetradecanoyl)-D-glucosamine. UDP-3-O-(3-hydroxytetradecanoyl)-N-acetylglucosamine + H2O <=> UDP-3-O-(3-hydroxytetradecanoyl)-D-glucosamine + Acetate (R04587, EC 3.5.1.108). Catalysed by UDP-3-O-[3-hydroxymyristoyl] N-acetylglucosamine deacetylase: lpxC (BRPE64_ACDS24100), BRPE64_ECDS02000.
3) UDP-3-O-(3-hydroxytetradecanoyl)-D-glucosamine <=> UDP-2,3-bis(3-hydroxytetradecanoyl)glucosamine. UDP-3-O-(3-hydroxytetradecanoyl)-D-glucosamine + (3R)-3-Hydroxytetradecanoyl-[acyl-carrier protein] <=> UDP-2,3-bis(3-hydroxytetradecanoyl)glucosamine + Acyl-carrier protein (R04550, EC 2.3.1.191). Catalysed by UDP-3-O-[3-hydroxymyristoyl] glucosamine N-acyltransferase: lpxD (BRPE64_ACDS11990).
4) UDP-2,3-bis(3-hydroxytetradecanoyl)glucosamine <=> Lipid X. UDP-2,3-bis(3-hydroxytetradecanoyl)glucosamine + H2O <=> UMP + Lipid X (R04549, EC 3.6.1.54). Catalysed by UDP-2,3-diacylglucosamine hydrolase: lpxH (BRPE64_ACDS17900).
5) UDP-2,3-bis(3-hydroxytetradecanoyl)glucosamine + Lipid X <=> Lipid A disaccharide. UDP-2,3-bis(3-hydroxytetradecanoyl)glucosamine + Lipid X <=> UDP + Lipid A disaccharide (R04606, EC 2.4.1.182). Catalysed by lipid-A-disaccharide synthase: lpxB (BRPE64_ACDS12020).
6) Lipid A disaccharide <=> 2,3,2'3'-Tetrakis(3-hydroxytetradecanoyl)-D-glucosaminyl-1,6-beta-D-glucosamine 1,4'-bisphosphate. ATP + Lipid A disaccharide <=> ADP + 2,3,2'3'-Tetrakis(3-hydroxytetradecanoyl)-D-glucosaminyl-1,6-beta-D-glucosamine 1,4'-bisphosphate (R04657, EC 2.7.1.130). Catalysed by tetraacyldisaccharide 4'-kinase: lpxK (BRPE64_ACDS22440).
7) 2,3,2'3'-Tetrakis(3-hydroxytetradecanoyl)-D-glucosaminyl-1,6-beta-D-glucosamine 1,4'-bisphosphate <=> 3-Deoxy-D-manno-octulosonyl-lipid IV(A). 2,3,2'3'-Tetrakis(3-hydroxytetradecanoyl)-D-glucosaminyl-1,6-beta-D-glucosamine 1,4'-bisphosphate + CMP-3-deoxy-D-manno-octulosonate <=> 3-Deoxy-D-manno-octulosonyl-lipid IV(A) + CMP (R04658, EC 2.4.99.12). Catalysed by 3-deoxy-D-manno-octulosonic-acid transferase: BRPE64_ACDS21360.
8) 3-Deoxy-D-manno-octulosonyl-lipid IV(A) <=> KDO2-lipid IVA. 3-Deoxy-D-manno-octulosonyl-lipid IV(A) + CMP-3-deoxy-D-manno-octulosonate <=> KDO2-lipid IVA + CMP (R05074, EC 2.4.99.13). Catalysed by 3-deoxy-D-manno-octulosonic-acid transferase: BRPE64_ACDS21360.
9) KDO2-lipid IVA <=> Lauroyl-KDO2-lipid IV(A). Reaction R05146. No gene is listed for this step.
10) Lauroyl-KDO2-lipid IV(A) <=> KDO2-lipid A. Reaction R05075. No gene is listed for this step.

C5 isoprenoid biosynthesis, non-mevalonate pathway (module M00096, partly present):
1) D-Glyceraldehyde 3-phosphate + Pyruvate <=> 1-Deoxy-D-xylulose 5-phosphate. Pyruvate + D-Glyceraldehyde 3-phosphate <=> 1-Deoxy-D-xylulose 5-phosphate + CO2 (R05636, EC 2.2.1.7). Catalysed by 1-deoxy-D-xylulose-5-phosphate synthase: dxs (BRPE64_BCDS12130).
2) 1-Deoxy-D-xylulose 5-phosphate <=> 2-C-Methyl-D-erythritol 4-phosphate. 2-C-Methyl-D-erythritol 4-phosphate + NADP+ <=> 1-Deoxy-D-xylulose 5-phosphate + NADPH + H+ (R05688, EC 1.1.1.267). Catalysed by 1-deoxy-D-xylulose-5-phosphate reductoisomerase: dxr (BRPE64_ACDS11950).
3) 2-C-Methyl-D-erythritol 4-phosphate <=> 4-(Cytidine 5'-diphospho)-2-C-methyl-D-erythritol. 2-C-Methyl-D-erythritol 4-phosphate + CTP <=> 4-(Cytidine 5'-diphospho)-2-C-methyl-D-erythritol + Diphosphate (R05633, EC 2.7.7.60). Catalysed by 2-C-methyl-D-erythritol 4-phosphate cytidylyltransferase: ispD (BRPE64_ACDS13440).
4) 4-(Cytidine 5'-diphospho)-2-C-methyl-D-erythritol <=> 2-Phospho-4-(cytidine 5'-diphospho)-2-C-methyl-D-erythritol. 4-(Cytidine 5'-diphospho)-2-C-methyl-D-erythritol + ATP <=> 2-Phospho-4-(cytidine 5'-diphospho)-2-C-methyl-D-erythritol + ADP (R05634, EC 2.7.1.148). Catalysed by 4-diphosphocytidyl-2-C-methyl-D-erythritol kinase: ispE (BRPE64_ACDS02430).
5) 2-Phospho-4-(cytidine 5'-diphospho)-2-C-methyl-D-erythritol <=> 2-C-Methyl-D-erythritol 2,4-cyclodiphosphate. 2-Phospho-4-(cytidine 5'-diphospho)-2-C-methyl-D-erythritol <=> 2-C-Methyl-D-erythritol 2,4-cyclodiphosphate + CMP (R05637, EC 4.6.1.12). Catalysed by 2-C-methyl-D-erythritol 2,4-cyclodiphosphate synthase: ispF (BRPE64_ACDS13450).
6) 2-C-Methyl-D-erythritol 2,4-cyclodiphosphate <=> 1-Hydroxy-2-methyl-2-butenyl 4-diphosphate. 2-C-Methyl-D-erythritol 2,4-cyclodiphosphate + 2 Reduced ferredoxin <=> 1-Hydroxy-2-methyl-2-butenyl 4-diphosphate + H2O + 2 Oxidized ferredoxin (R08689, EC 1.17.7.1). Catalysed by (E)-4-hydroxy-3-methylbut-2-enyl-diphosphate synthase: ispG (BRPE64_ACDS15880). Alternatively: 1-Hydroxy-2-methyl-2-butenyl 4-diphosphate + H2O + Oxidized flavodoxin <=> 2-C-Methyl-D-erythritol 2,4-cyclodiphosphate + Reduced flavodoxin (R10859, EC 1.17.7.3). Catalysed by (E)-4-hydroxy-3-methylbut-2-enyl-diphosphate synthase: ispG.
7) 1-Hydroxy-2-methyl-2-butenyl 4-diphosphate <=> Isopentenyl diphosphate. 1-Hydroxy-2-methyl-2-butenyl 4-diphosphate + 2 Reduced ferredoxin + 2 H+ <=> Isopentenyl diphosphate + 2 Oxidized ferredoxin + H2O (R05884, EC 1.17.7.4). Catalysed by 4-hydroxy-3-methylbut-2-en-1-yl diphosphate reductase: BRPE64_ACDS05930, BRPE64_BCDS00940.
8) Isopentenyl diphosphate <=> Dimethylallyl diphosphate. Reaction R01123. No gene is listed for this step.

Methionine salvage pathway (module M00034, partly present):
1) L-Methionine <=> S-Adenosyl-L-methionine. Orthophosphate + Diphosphate + S-Adenosyl-L-methionine <=> ATP + L-Methionine + H2O (R00177, EC 2.5.1.6). Catalysed by S-adenosylmethionine synthetase: metK (BRPE64_ACDS28380).
2) S-Adenosyl-L-methionine <=> S-Adenosylmethioninamine. Reaction R00178. No gene is listed for this step.
3) S-Adenosylmethioninamine <=> 5'-Methylthioadenosine. S-Adenosylmethioninamine + Putrescine <=> 5'-Methylthioadenosine + Spermidine (R01920, EC 2.5.1.16). Catalysed by spermidine synthase: BRPE64_DCDS04380.
4) 5'-Methylthioadenosine <=> 5-Methylthio-D-ribose. 5'-Methylthioadenosine + H2O <=> Adenine + 5-Methylthio-D-ribose (R01401, EC 3.2.2.9). Catalysed by adenosylhomocysteine nucleosidase: BRPE64_ACDS18740.
5) 5-Methylthio-D-ribose <=> S-Methyl-5-thio-D-ribose 1-phosphate. ATP + 5-Methylthio-D-ribose <=> ADP + S-Methyl-5-thio-D-ribose 1-phosphate (R04143, EC 2.7.1.100). Catalysed by 5-methylthioribose kinase: BRPE64_DCDS01760.
* Alternative to steps 4-5: 5'-Methylthioadenosine <=> S-Methyl-5-thio-D-ribose 1-phosphate. 5'-Methylthioadenosine + Orthophosphate <=> Adenine + S-Methyl-5-thio-D-ribose 1-phosphate (R01402, EC 2.4.2.28). Catalysed by purine-nucleoside/S-methyl-5'-thioadenosine phosphorylase / adenosine deaminase: yfiH.
6) S-Methyl-5-thio-D-ribose 1-phosphate <=> S-Methyl-5-thio-D-ribulose 1-phosphate (R04420, EC 5.3.1.23). Catalysed by methylthioribose-1-phosphate isomerase: BRPE64_DCDS01770.
7) S-Methyl-5-thio-D-ribulose 1-phosphate <=> 2,3-Diketo-5-methylthiopentyl-1-phosphate. Reaction R07392. No gene is listed for this step.
